Carbohydrates and related molecules in Rhodococcus fascians D188
Subsystem of EMBL GEMs Rhodococcus fascians D188, a genome-scale metabolic model of Rhodococcus fascians D188. It holds 10 reactions and 5 genes.
The model file names no subsystems; reactions are grouped by the subsystem or pathway that their identifiers have in BiGG, VMH, KEGG or MetaCyc, so a group may be only a fragment of its pathway.

1. Aldehyde dehydrogenase  propanal  NAD (ALDD3)
   H2O + NAD+ + Propanal → 2 H+ + NADH + Propionate (n-C3:0)  (cytosol)
   Genes: WP_032384254.1

2. Aldehyde dehydrogenase  aminoacetaldehyde  NAD (ALDD31_1)
   H2O + NAD+ + Aminoacetaldehyde → Glycine + H+ + NADH  (cytosol)
   Genes: WP_032384254.1

3. Aldehyde dehydrogenase  hexanal  NAD (ALDD6), EC 1.2.1.3, 1.2.1.36, 1.2.1.48
   H2O + NAD+ + Hexanal → 2 H+ + Hexanoate (n-C6:0) + NADH  (cytosol)
   Genes: WP_032384254.1

4. Arabinose reductase (ARABRr), EC 1.1.1.2, 1.1.1.21
   L-Arabinose + H+ + NADPH ⇌ NADP+ + L Arabinitol  (cytosol)
   Genes: WP_032381819.1

5. FORAMD, EC 3.5.1.49
   H2O + Formamide → Formate + Ammonium  (cytosol)
   Genes: WP_032383259.1 or WP_032384075.1

6. Glucarate dehydratase (GLCRD_1), EC 4.2.1.40
   D-Glucarate → H2O + 5 Dehydro 4 deoxy D glucarate  (cytosol)
   Genes: WP_080730217.1

7. 5 dehydro 4 deoxyglucarate aldolase (GLCRAL_1), EC 4.1.2.20
   5 Dehydro 4 deoxy D glucarate → Pyruvate + 2 Hydroxy 3 oxopropanoate  (cytosol)

8. 2 hydroxy 3 oxopropionate reductase  NAD (HOXPRx), EC 1.1.1, 1.1.1.60
   (R)-Glycerate + NAD+ ⇌ H+ + NADH + 2 Hydroxy 3 oxopropanoate  (cytosol)

9. Inositol catabolic reactions  lumped (INSCR)
   ATP + 2-Inosose → ADP + Dihydroxyacetone phosphate + 2 H+ + Malonate semialdehyde  (cytosol)

10. Methyl cis aconitase (MCA)
   2-Methylcitrate ⇌ Methylisocitrate  (cytosol)